515619.6.PATRIC.KEGGprot.bhi (csbl/cdifficile_diet_interactions): Glyoxylate and dicarboxylate metabolism
Organism: an organism or community that the file does not name
9 reactions and 12 genes.
The model file names no subsystems; reactions are grouped by the subsystem or pathway that their identifiers have in BiGG, VMH, KEGG or MetaCyc, so a group may be only a fragment of its pathway.
The model names genes by KEGG entries, such as lwi:UE46_00685. These are probably homologs, not this organism's own genes.

reaction | equation | compartment | EC | gene rule | PMID
rxn35247_c: Phosphoglycolate Phosphatase, Glyoxysomal | 2-Phosphoglycolate + H2O → Glycolate + Phosphate | cytosol | 3.1.3.18 | lwi:UE46_00685 or ere:EUBREC_0355 or ere:EUBREC_1128 or ere:EUBREC_2276 | -
rxn34300_c: Glycolate dehydrogenase (NAD) | NAD + Glycolate ⇌ NADH + Glyoxalate + H+ | cytosol | 1.1.1.26, 1.1.1.29, 1.1.99.14 | ere:EUBREC_0353 | -
rxn00245_c: (R,R)-Tartrate Hydro-Lyase (Oxaloacetate-Forming) | Tartrate → H2O + Oxaloacetate | cytosol | 4.2.1.32 | ere:EUBREC_3081 or ere:EUBREC_3080 | -
rxn32194_c: Formyltetrahydrofolate Hydrolase | H2O + 10-Formyltetrahydrofolate ⇌ Formate + H+ + Tetrahydrofolate | cytosol | 3.5.1.10 | hje:HacjB3_04890 | -
rxn33328_c: Nad+ Oxidoreductase | NAD + Formate → NADH + CO2 | cytosol | 1.17.1.9, 1.2.1.2 | mff:MFFC18_30690 | -
rxn01305_c: 1,2-Ethanediol:Nad+ Oxidoreductase | 1,2-Ethanediol + NAD ⇌ NADH + H+ + Glycolaldehyde | cytosol | 1.1.1.77 | ere:EUBREC_1091 | -
rxn00979_c: glycolaldehyde:NAD+ oxidoreductase | Glycolaldehyde + H2O + NAD → NADH + 2 H+ + Glycolate | cytosol | 1.2.1.21 | - | -
rxn01015_c: Hydroxypyruvate Aldose-Ketose-Isomerase | Hydroxypyruvate ⇌ Tartronate semialdehyde | cytosol | 5.3.1.22 | nga:Ngar_c07090 | -
rxn31381_c: CAT | 2 H2O2 → 2 H2O + O2 | cytosol | 1.11.1.21, 1.11.1.6 | rsa:RSal33209_0845 | -